# Metabolic pathways - Tenacibaculum vairaonense (part 3 of 4)
KEGG pathway tvai01100
Organism: Tenacibaculum vairaonense (Prokaryotes > Bacteria > Bacteroidota > Tenacibaculum)
Derived from the reference map by orthology, which does not show that the pathway is active here.
Only part of this genome's gene assignments is listed here.

[Further reactions]
* Cobalt-dihydro-precorrin 6 <=> Cobalt-precorrin 7. Cobalt-dihydro-precorrin 6 + S-Adenosyl-L-methionine <=> Cobalt-precorrin 7 + S-Adenosyl-L-homocysteine + CO2 (R07774, EC 2.1.1.196). Catalysed by precorrin-6B C5,15-methyltransferase / cobalt-precorrin-6B C5,C15-methyltransferase: cobL (T19A02B_4071).
* Cobalt-precorrin 7 <=> Cobalt-precorrin 8. Cobalt-precorrin 7 + S-Adenosyl-L-methionine <=> Cobalt-precorrin 8 + S-Adenosyl-L-homocysteine (R07775, EC 2.1.1.289). Catalysed by precorrin-6B C5,15-methyltransferase / cobalt-precorrin-6B C5,C15-methyltransferase: cobL.
* Cobyrinate <=> Cob(II)yrinate a,c diamide. Cobyrinate + 2 L-Glutamine + 2 ATP + 2 H2O <=> Cob(II)yrinate a,c diamide + 2 L-Glutamate + 2 ADP + 2 Orthophosphate (R05815, EC 6.3.5.11). Catalysed by cobyrinic acid a,c-diamide synthase: T19A02B_4079.
* 15-cis-Phytoene <=> all-trans-Phytofluene. 15-cis-Phytoene + Acceptor <=> all-trans-Phytofluene + Reduced acceptor (R09692, EC 1.3.99.28, 1.3.99.29, 1.3.99.31). Catalysed by phytoene desaturase: crtD (T19A02B_0536).
* all-trans-Phytofluene <=> all-trans-zeta-Carotene. all-trans-Phytofluene + Acceptor <=> all-trans-zeta-Carotene + Reduced acceptor (R04787, EC 1.3.99.28, 1.3.99.29, 1.3.99.31). Catalysed by phytoene desaturase: crtD.
* all-trans-zeta-Carotene <=> all-trans-Neurosporene. all-trans-zeta-Carotene + Reduced acceptor + Oxygen <=> all-trans-Neurosporene + 2 H2O + Acceptor (R04798, EC 1.3.99.26, 1.3.99.28, 1.3.99.31). Catalysed by phytoene desaturase: crtD.
* all-trans-Neurosporene <=> Lycopene. all-trans-Neurosporene + Reduced acceptor + Oxygen <=> Lycopene + Acceptor + 2 H2O (R04800, EC 1.3.99.26, 1.3.99.31). Catalysed by phytoene desaturase: crtD.
* Isopentenyl diphosphate <=> Dimethylallyl diphosphate (R01123, EC 5.3.3.2). Catalysed by isopentenyl-diphosphate Delta-isomerase: idi (T19A02B_1852).
* Isochorismate <=> 2-Succinyl-5-enolpyruvyl-6-hydroxy-3-cyclohexene-1-carboxylate. Isochorismate + 2-Oxoglutarate <=> 2-Succinyl-5-enolpyruvyl-6-hydroxy-3-cyclohexene-1-carboxylate + CO2 (R08165, EC 2.2.1.9). Catalysed by 2-succinyl-5-enolpyruvyl-6-hydroxy-3-cyclohexene-1-carboxylate synthase: menD (T19A02B_1912).
* (1R,6R)-6-Hydroxy-2-succinylcyclohexa-2,4-diene-1-carboxylate <=> 2-Succinylbenzoate. 2-Succinylbenzoate + H2O <=> (1R,6R)-6-Hydroxy-2-succinylcyclohexa-2,4-diene-1-carboxylate (R04031, EC 4.2.1.113). Catalysed by o-succinylbenzoate synthase: T19A02B_1822.
* 2-Succinylbenzoyl-CoA <=> 1,4-Dihydroxy-2-naphthoyl-CoA. 2-Succinylbenzoyl-CoA <=> 1,4-Dihydroxy-2-naphthoyl-CoA + H2O (R07263, EC 4.1.3.36). Catalysed by naphthoate synthase: menB (T19A02B_1909).
* L-Lysine <=> D-Lysine (R00460, EC 5.1.1.10). Catalysed by amino-acid racemase: ygeA (T19A02B_0989).
* Precorrin 2 <=> Precorrin 3A. S-Adenosyl-L-methionine + Precorrin 2 <=> S-Adenosyl-L-homocysteine + Precorrin 3A + H+ (R03948, EC 2.1.1.130). Catalysed by precorrin-2/cobalt-factor-2 C20-methyltransferase: T19A02B_4068.
* Precorrin 6X <=> Precorrin 6Y. Precorrin 6Y + NADP+ <=> Precorrin 6X + NADPH + H+ (R05150, EC 1.3.1.54). Catalysed by precorrin-6A/cobalt-precorrin-6A reductase: cobK.
* Precorrin 6Y <=> Precorrin 8X. 2 S-Adenosyl-L-methionine + Precorrin 6Y <=> 2 S-Adenosyl-L-homocysteine + Precorrin 8X + CO2 (R05149, EC 2.1.1.132). Catalysed by precorrin-6B C5,15-methyltransferase / cobalt-precorrin-6B C5,C15-methyltransferase: cobL.
* Hydrogenobyrinate <=> Hydrogenobyrinate a,c diamide. Hydrogenobyrinate + 2 L-Glutamine + 2 ATP + 2 H2O <=> Hydrogenobyrinate a,c diamide + 2 Orthophosphate + 2 L-Glutamate + 2 ADP (R05224, EC 6.3.5.9). Catalysed by cobyrinic acid a,c-diamide synthase: T19A02B_4079.
* UDP-N-acetyl-alpha-D-glucosamine <=> UDP-3-O-(3-hydroxytetradecanoyl)-N-acetylglucosamine. (3R)-3-Hydroxytetradecanoyl-[acyl-carrier protein] + UDP-N-acetyl-alpha-D-glucosamine <=> Acyl-carrier protein + UDP-3-O-(3-hydroxytetradecanoyl)-N-acetylglucosamine (R04567, EC 2.3.1.129). Catalysed by UDP-N-acetylglucosamine acyltransferase: lpxA (T19A02B_1128).
* UDP-2,3-bis(3-hydroxytetradecanoyl)glucosamine + Lipid X <=> Lipid A disaccharide. UDP-2,3-bis(3-hydroxytetradecanoyl)glucosamine + Lipid X <=> UDP + Lipid A disaccharide (R04606, EC 2.4.1.182). Catalysed by lipid-A-disaccharide synthase: lpxB (T19A02B_2513).
* Lipid A disaccharide <=> 2,3,2'3'-Tetrakis(3-hydroxytetradecanoyl)-D-glucosaminyl-1,6-beta-D-glucosamine 1,4'-bisphosphate. ATP + Lipid A disaccharide <=> ADP + 2,3,2'3'-Tetrakis(3-hydroxytetradecanoyl)-D-glucosaminyl-1,6-beta-D-glucosamine 1,4'-bisphosphate (R04657, EC 2.7.1.130). Catalysed by tetraacyldisaccharide 4'-kinase: lpxK (T19A02B_2071).
* alpha-D-Glucose 6-phosphate <=> beta-D-Glucose 6-phosphate (R02739, EC 5.3.1.9). Catalysed by glucose-6-phosphate isomerase: pgi.
* Malonyl-[acp] methyl ester <=> 3-Ketoglutaryl-[acp] methyl ester. Malonyl-[acp] methyl ester + Malonyl-[acyl-carrier protein] <=> 3-Ketoglutaryl-[acp] methyl ester + CO2 + Acyl-carrier protein (R10115, EC 2.3.1.179). Catalysed by 3-oxoacyl-[acyl-carrier-protein] synthase II: fabF.
* Glutaryl-[acp] methyl ester <=> 3-Ketopimeloyl-[acp] methyl ester. Glutaryl-[acp] methyl ester + Malonyl-[acyl-carrier protein] <=> 3-Ketopimeloyl-[acp] methyl ester + CO2 + Acyl-carrier protein (R10119, EC 2.3.1.179). Catalysed by 3-oxoacyl-[acyl-carrier-protein] synthase II: fabF.
* GTP <=> 2,5-Diamino-6-(5-phospho-D-ribosylamino)pyrimidin-4(3H)-one. GTP + 4 H2O <=> Formate + 2,5-Diamino-6-(5-phospho-D-ribosylamino)pyrimidin-4(3H)-one + 2 Orthophosphate (R00425, EC 3.5.4.25). Catalysed by 3,4-dihydroxy 2-butanone 4-phosphate synthase / GTP cyclohydrolase II: ribBA (T19A02B_1106).
* 2,5-Diamino-6-(5-phospho-D-ribosylamino)pyrimidin-4(3H)-one <=> 5-Amino-6-(5'-phosphoribosylamino)uracil. 2,5-Diamino-6-(5-phospho-D-ribosylamino)pyrimidin-4(3H)-one + H2O <=> 5-Amino-6-(5'-phosphoribosylamino)uracil + Ammonia (R03459, EC 3.5.4.26). Catalysed by diaminohydroxyphosphoribosylaminopyrimidine deaminase / 5-amino-6-(5-phosphoribosylamino)uracil reductase: ribD (T19A02B_0519).
* 5-Amino-6-(5'-phosphoribosylamino)uracil <=> 5-Amino-6-(5'-phospho-D-ribitylamino)uracil. 5-Amino-6-(5'-phospho-D-ribitylamino)uracil + NADP+ <=> 5-Amino-6-(5'-phosphoribosylamino)uracil + NADPH + H+ (R03458, EC 1.1.1.193). Catalysed by diaminohydroxyphosphoribosylaminopyrimidine deaminase / 5-amino-6-(5-phosphoribosylamino)uracil reductase: ribD.
* D-Ribulose 5-phosphate <=> L-3,4-Dihydroxybutan-2-one 4-phosphate. D-Ribulose 5-phosphate <=> L-3,4-Dihydroxybutan-2-one 4-phosphate + Formate (R07281, EC 4.1.99.12). Catalysed by 3,4-dihydroxy 2-butanone 4-phosphate synthase / GTP cyclohydrolase II: ribBA.
* 5-Amino-6-(1-D-ribitylamino)uracil + L-3,4-Dihydroxybutan-2-one 4-phosphate <=> 6,7-Dimethyl-8-(D-ribityl)lumazine. 5-Amino-6-(1-D-ribitylamino)uracil + L-3,4-Dihydroxybutan-2-one 4-phosphate <=> 6,7-Dimethyl-8-(D-ribityl)lumazine + 2 H2O + Orthophosphate (R04457, EC 2.5.1.78). Catalysed by 6,7-dimethyl-8-ribityllumazine synthase: ribH (T19A02B_1548).
* L-Tyrosine <=> Iminoglycine. L-Tyrosine + S-Adenosyl-L-methionine + Reduced acceptor <=> Iminoglycine + 4-Cresol + 5'-Deoxyadenosine + L-Methionine + Acceptor (R10246, EC 4.1.99.19). Catalysed by 2-iminoacetate synthase: thiH (T19A02B_2017).
* 1-Deoxy-D-xylulose 5-phosphate + Iminoglycine + Thiocarboxy-[sulfur-carrier protein] <=> 2-[(2R,5Z)-2-Carboxy-4-methylthiazol-5(2H)-ylidene]ethyl phosphate. 1-Deoxy-D-xylulose 5-phosphate + Iminoglycine + Thiocarboxy-[sulfur-carrier protein] <=> 2-[(2R,5Z)-2-Carboxy-4-methylthiazol-5(2H)-ylidene]ethyl phosphate + Sulfur-carrier protein + 2 H2O (R10247, EC 2.8.1.10). Catalysed by thiazole synthase: thiG (T19A02B_2015).
* Aminoimidazole ribotide <=> 4-Amino-2-methyl-5-(phosphooxymethyl)pyrimidine. Aminoimidazole ribotide + S-Adenosyl-L-methionine <=> 4-Amino-2-methyl-5-(phosphooxymethyl)pyrimidine + 5'-Deoxyadenosine + L-Methionine + Formate + CO (R03472, EC 4.1.99.17). Catalysed by phosphomethylpyrimidine synthase: thiC (T19A02B_2010).
* Thiamin monophosphate <=> Thiamin diphosphate. ATP + Thiamin monophosphate <=> ADP + Thiamin diphosphate (R00617, EC 2.7.4.16). Catalysed by thiamine-monophosphate kinase: thiL (T19A02B_3569).
* 1,4-Dihydroxy-2-naphthoate + all-trans-Polyprenyl diphosphate <=> Demethylmenaquinol. all-trans-Polyprenyl diphosphate + 1,4-Dihydroxy-2-naphthoate <=> Demethylmenaquinol + Diphosphate + CO2 (R10757, EC 2.5.1.74). Catalysed by 1,4-dihydroxy-2-naphthoate polyprenyltransferase: menA (T19A02B_1825).
* UDP-glucose <=> UDP-glucuronate. UDP-glucose + H2O + 2 NAD+ <=> UDP-glucuronate + 2 NADH + 2 H+ (R00286, EC 1.1.1.22). Catalysed by UDPglucose 6-dehydrogenase: udg (T19A02B_2373).
* L-Cystathionine <=> L-Homocysteine. L-Cystathionine + H2O <=> L-Homocysteine + Ammonia + Pyruvate (R01286, EC 4.4.1.13). Catalysed by cysteine-S-conjugate beta-lyase: T19A02B_1002.
* Adenosyl cobyrinate a,c diamide <=> Adenosyl cobyrinate hexaamide. Adenosyl cobyrinate a,c diamide + 4 L-Glutamine + 4 ATP + 4 H2O <=> Adenosyl cobyrinate hexaamide + 4 L-Glutamate + 4 Orthophosphate + 4 ADP (R05225, EC 6.3.5.10). Catalysed by adenosylcobyric acid synthase: cobQ (T19A02B_4101).
* Dimethylbenzimidazole <=> N1-(5-Phospho-alpha-D-ribosyl)-5,6-dimethylbenzimidazole. Nicotinate D-ribonucleotide + Dimethylbenzimidazole <=> Nicotinate + N1-(5-Phospho-alpha-D-ribosyl)-5,6-dimethylbenzimidazole + H+ (R04148, EC 2.4.2.21). Catalysed by nicotinate-nucleotide--dimethylbenzimidazole phosphoribosyltransferase: cobT (T19A02B_0603).
* Adenosine-GDP-cobinamide + alpha-Ribazole <=> Cobamide coenzyme. Cobamide coenzyme + GMP <=> Adenosine-GDP-cobinamide + alpha-Ribazole (R05223, EC 2.7.8.26). Catalysed by adenosylcobinamide-GDP ribazoletransferase: cobS (T19A02B_0602).
* 5-Carboxy-2-pentenoyl-CoA <=> (3S)-3-Hydroxyadipyl-CoA. 5-Carboxy-2-pentenoyl-CoA + H2O <=> (3S)-3-Hydroxyadipyl-CoA (R06942, EC 4.2.1.17). Catalysed by enoyl-CoA hydratase: echA.
* 3-Oxoadipyl-CoA <=> Succinyl-CoA. Succinyl-CoA + Acetyl-CoA <=> CoA + 3-Oxoadipyl-CoA (R00829, EC 2.3.1.16). Catalysed by acetyl-CoA acyltransferase: fadA.
* Coproporphyrin III <=> Fe-coproporphyrin III. Fe-coproporphyrin III + 2 H+ <=> Coproporphyrin III + Fe2+ (R11329, EC 4.99.1.9). Catalysed by protoporphyrin/coproporphyrin ferrochelatase: hemH.
* 3-Hydroxy-L-kynurenine <=> 3-Hydroxyanthranilate. 3-Hydroxy-L-kynurenine + H2O <=> 3-Hydroxyanthranilate + L-Alanine (R02668, EC 3.7.1.3). Catalysed by kynureninase: kynU (T19A02B_0295).
* 3-Hydroxyanthranilate <=> 2-Amino-3-carboxymuconate semialdehyde. 3-Hydroxyanthranilate + Oxygen <=> 2-Amino-3-carboxymuconate semialdehyde (R02665, EC 1.13.11.6). Catalysed by 3-hydroxyanthranilate 3,4-dioxygenase: nbaC (T19A02B_0304).
* Quinolinate <=> Nicotinate D-ribonucleotide. Nicotinate D-ribonucleotide + Diphosphate + CO2 <=> Quinolinate + 5-Phospho-alpha-D-ribose 1-diphosphate (R03348, EC 2.4.2.19). Catalysed by nicotinate-nucleotide pyrophosphorylase (carboxylating): nadC (T19A02B_3949).
* Nicotinate D-ribonucleotide <=> Deamino-NAD+. ATP + Nicotinate D-ribonucleotide <=> Diphosphate + Deamino-NAD+ (R03005, EC 2.7.7.18). Catalysed by nicotinate-nucleotide adenylyltransferase: nadD (T19A02B_3575).
* L-Leucine <=> 4-Methyl-2-oxopentanoate. L-Leucine + 2-Oxoglutarate <=> 4-Methyl-2-oxopentanoate + L-Glutamate (R01090, EC 2.6.1.42). Catalysed by branched-chain amino acid aminotransferase: ilvE, T19A02B_4179.
* 3-Methylcrotonyl-CoA <=> 3-Methylglutaconyl-CoA. ATP + 3-Methylcrotonyl-CoA + HCO3- <=> ADP + Orthophosphate + 3-Methylglutaconyl-CoA (R04138, EC 6.4.1.4). Catalysed by 3-methylcrotonyl-CoA carboxylase beta subunit: accD (T19A02B_0771).
* D-Mannose 1-phosphate <=> GDP-mannose. GTP + D-Mannose 1-phosphate <=> Diphosphate + GDP-mannose (R00885, EC 2.7.7.13). Catalysed by mannose-1-phosphate guanylyltransferase: T19A02B_2069.
* Anthraniloyl-CoA <=> 2-Methylquinolin-4-ol. Anthraniloyl-CoA + 2 Malonyl-CoA <=> 2-Methylquinolin-4-ol + 3 CO2 + 3 CoA (R12049, EC 2.3.1.-). Catalysed by acyl carrier protein: acpP (T19A02B_2701).
* Indoleglycerol phosphate <=> Indole. Indoleglycerol phosphate <=> Indole + D-Glyceraldehyde 3-phosphate (R02340, EC 4.2.1.20). Catalysed by tryptophan synthase alpha chain: trpA.
* Pantetheine 4'-phosphate <=> Dephospho-CoA. ATP + Pantetheine 4'-phosphate <=> Diphosphate + Dephospho-CoA (R03035, EC 2.7.7.3). Catalysed by pantetheine-phosphate adenylyltransferase: coaD (T19A02B_1317).
* 6-Carboxy-5,6,7,8-tetrahydropterin <=> 7-Carboxy-7-carbaguanine. 6-Carboxy-5,6,7,8-tetrahydropterin <=> 7-Carboxy-7-carbaguanine + Ammonia (R10002, EC 4.3.99.3). Catalysed by 7-carboxy-7-deazaguanine synthase: queE (T19A02B_0847).
* Acetate <=> Acetyl-CoA. ATP + Acetate + CoA <=> AMP + Diphosphate + Acetyl-CoA (R00235, EC 6.2.1.1). Catalysed by acetyl-CoA synthetase: acs (T19A02B_0171).
* 2-Aminomuconate semialdehyde <=> 2-Aminomuconate. 2-Aminomuconate semialdehyde + NAD+ + H2O <=> 2-Aminomuconate + H+ + NADH (R03889, EC 1.2.1.32). Catalysed by aminomuconate-semialdehyde/2-hydroxymuconate-6-semialdehyde dehydrogenase: dmpC.
* 2-Oxo-3-hydroxy-4-phosphobutanoate <=> O-Phospho-4-hydroxy-L-threonine. O-Phospho-4-hydroxy-L-threonine + 2-Oxoglutarate <=> 2-Oxo-3-hydroxy-4-phosphobutanoate + L-Glutamate (R05085, EC 2.6.1.52). Catalysed by phosphoserine aminotransferase: serC (T19A02B_1589).
* Pyridoxine phosphate <=> Pyridoxal phosphate. Pyridoxine phosphate + Oxygen <=> Hydrogen peroxide + Pyridoxal phosphate (R00278, EC 1.4.3.5). Catalysed by pyridoxamine 5'-phosphate oxidase: pdxH (T19A02B_1938).
* IMP <=> Inosine. IMP + H2O <=> Inosine + Orthophosphate (R01126, EC 3.1.3.5). Catalysed by 5'/3'-nucleotidase: surE.
* AMP <=> Adenosine. AMP + H2O <=> Adenosine + Orthophosphate (R00183, EC 3.1.3.5). Catalysed by 5'/3'-nucleotidase: surE.
* Inosine <=> Hypoxanthine. Inosine + Orthophosphate <=> Hypoxanthine + alpha-D-Ribose 1-phosphate (R01863, EC 2.4.2.1). Catalysed by purine-nucleoside phosphorylase: deoD.
* UDP-N-acetyl-alpha-D-glucosamine <=> UDP-2-acetamido-2,6-dideoxy-beta-L-arabino-hexos-4-ulose. UDP-N-acetyl-alpha-D-glucosamine <=> UDP-2-acetamido-2,6-dideoxy-beta-L-arabino-hexos-4-ulose + H2O (R09697, EC 4.2.1.115). Catalysed by UDP-N-acetylglucosamine 4,6-dehydratase: capD (T19A02B_2360).
* 2-trans,6-trans-Farnesal <=> Farnesoic acid. 2-trans,6-trans-Farnesal + NAD+ + H2O <=> Farnesoic acid + NADH + H+ (R08146, EC 1.2.1.3). Catalysed by aldehyde dehydrogenase (NAD+): aldH (T19A02B_2438).
* D-Glucose 1-phosphate <=> ADP-glucose. ATP + D-Glucose 1-phosphate <=> Diphosphate + ADP-glucose (R00948, EC 2.7.7.27). Catalysed by glucose-1-phosphate adenylyltransferase: glgC (T19A02B_1959).
* dUTP <=> dUMP. dUTP + H2O <=> dUMP + Diphosphate (R02100, EC 3.6.1.23). Catalysed by dUTP diphosphatase: dut (T19A02B_2966).
* dTDP <=> dTTP. ATP + dTDP <=> ADP + dTTP (R02093, EC 2.7.4.6). Catalysed by nucleoside-diphosphate kinase: ndk.
* D-Fructose 6-phosphate <=> D-Glucosamine 6-phosphate. L-Glutamine + D-Fructose 6-phosphate <=> L-Glutamate + D-Glucosamine 6-phosphate (R00768, EC 2.6.1.16). Catalysed by glutamine---fructose-6-phosphate transaminase (isomerizing): glmS (T19A02B_3185).
* UDP-N-acetyl-alpha-D-glucosamine <=> UDP-N-acetyl-3-(1-carboxyvinyl)-D-glucosamine. Phosphoenolpyruvate + UDP-N-acetyl-alpha-D-glucosamine <=> UDP-N-acetyl-3-(1-carboxyvinyl)-D-glucosamine + Orthophosphate (R00660, EC 2.5.1.7). Catalysed by UDP-N-acetylglucosamine 1-carboxyvinyltransferase: murA (T19A02B_3919).
* Ammonia <=> L-Glutamine. ATP + L-Glutamate + Ammonia <=> ADP + Orthophosphate + L-Glutamine (R00253, EC 6.3.1.2). Catalysed by glutamine synthetase: glnA (T19A02B_1952), glnII (T19A02B_1953).
* (2R)-3-Sulfolactate <=> 3-Sulfopyruvate. (2R)-3-Sulfolactate + NAD+ <=> 3-Sulfopyruvate + NADH + H+ (R07136, EC 1.1.1.37). Catalysed by malate dehydrogenase: mdh.
* L-Aspartate 4-semialdehyde <=> L-2,4-Diaminobutanoate. L-Glutamate + L-Aspartate 4-semialdehyde <=> 2-Oxoglutarate + L-2,4-Diaminobutanoate (R06977, EC 2.6.1.76). Catalysed by diaminobutyrate-2-oxoglutarate transaminase: T19A02B_3550.
* L-Tyrosine <=> 3-(4-Hydroxyphenyl)pyruvate. L-Tyrosine + 2-Oxoglutarate <=> 3-(4-Hydroxyphenyl)pyruvate + L-Glutamate (R00734, EC 2.6.1.9). Catalysed by histidinol-phosphate aminotransferase: hisC.
* Pantothenate <=> D-4'-Phosphopantothenate. ATP + Pantothenate <=> ADP + D-4'-Phosphopantothenate (R03018, EC 2.7.1.33). Catalysed by type III pantothenate kinase: coaX (T19A02B_1643).
* (8S)-3',8-Cyclo-7,8-dihydroguanosine 5'-triphosphate <=> Precursor Z. (8S)-3',8-Cyclo-7,8-dihydroguanosine 5'-triphosphate + H2O <=> Precursor Z + Diphosphate (R11372, EC 4.6.1.17). Catalysed by cyclic pyranopterin monophosphate synthase: moaC (T19A02B_2921).
* Molybdopterin <=> Adenylated molybdopterin. ATP + Molybdopterin <=> Diphosphate + Adenylated molybdopterin (R09726, EC 2.7.7.75). Catalysed by molybdopterin adenylyltransferase: mog (T19A02B_0635).
* L-Serine <=> Pyruvate. L-Serine <=> Pyruvate + Ammonia (R00220, EC 4.3.1.19). Catalysed by threonine dehydratase: ilvA.
* 3-Aminopropanal <=> beta-Alanine. 3-Aminopropanal + NAD+ + H2O <=> beta-Alanine + NADH + H+ (R00904, EC 1.2.1.3). Catalysed by aldehyde dehydrogenase (NAD+): aldH.
* 8-Amino-7-(carboxyamino)nonanoate <=> Dethiobiotin. 8-Amino-7-(carboxyamino)nonanoate + ATP <=> Dethiobiotin + ADP + Orthophosphate (R12934, EC 6.3.3.3). Catalysed by dethiobiotin synthetase: bioD.
* dTDP-glucose <=> dTDP-4-oxo-6-deoxy-D-glucose. dTDP-glucose <=> dTDP-4-oxo-6-deoxy-D-glucose + H2O (R06513, EC 4.2.1.46). Catalysed by dTDP-glucose 4,6-dehydratase: rfbB (T19A02B_2350).
* UDP-N-acetyl-2-amino-2-deoxy-D-glucuronate <=> UDP-2-acetamido-2-deoxy-alpha-D-ribo-hex-3-uluronate. UDP-N-acetyl-2-amino-2-deoxy-D-glucuronate + NAD+ <=> UDP-2-acetamido-2-deoxy-alpha-D-ribo-hex-3-uluronate + NADH + H+ (R10140, EC 1.1.1.335). Catalysed by UDP-N-acetyl-2-amino-2-deoxyglucuronate dehydrogenase: wbpB (T19A02B_2375).
* UDP-2,3-diacetamido-2,3-dideoxy-alpha-D-glucuronate <=> UDP-2,3-diacetamido-2,3-dideoxy-alpha-D-mannuronate (R09600, EC 5.1.3.23). Catalysed by UDP-GlcNAc3NAcA epimerase: wbpI (T19A02B_0361).
* N4-Acetylaminobutanal <=> 4-Acetamidobutanoate. N4-Acetylaminobutanal + NAD+ + H2O <=> 4-Acetamidobutanoate + NADH + H+ (R05050, EC 1.2.1.3). Catalysed by aldehyde dehydrogenase (NAD+): aldH.
* Sulfate <=> Adenylyl sulfate. ATP + Sulfate <=> Diphosphate + Adenylyl sulfate (R00529, EC 2.7.7.4). Catalysed by sulfate adenylyltransferase subunit 1: cysN (T19A02B_0064); sulfate adenylyltransferase subunit 2: cysD (T19A02B_0063).
* UDP-alpha-D-galactose <=> UDP-glucose. UDP-glucose <=> UDP-alpha-D-galactose (R00291, EC 5.1.3.2). Catalysed by UDP-glucose 4-epimerase: galE (T19A02B_1497).
* 2,5-Dioxopentanoate <=> 2-Oxoglutarate. 2,5-Dioxopentanoate + NADP+ + H2O <=> 2-Oxoglutarate + NADPH + H+ (R00264, EC 1.2.1.3). Catalysed by aldehyde dehydrogenase (NAD+): aldH.
* 3-Phosphonooxypyruvate <=> O-Phospho-L-serine. O-Phospho-L-serine + 2-Oxoglutarate <=> 3-Phosphonooxypyruvate + L-Glutamate (R04173, EC 2.6.1.52). Catalysed by phosphoserine aminotransferase: serC.
* Phenylpyruvate <=> L-Phenylalanine. L-Phenylalanine + 2-Oxoglutarate <=> Phenylpyruvate + L-Glutamate (R00694, EC 2.6.1.9). Catalysed by histidinol-phosphate aminotransferase: hisC.
* alpha-D-Glucose 6-phosphate <=> D-Glucose 1-phosphate. D-Glucose 1-phosphate <=> alpha-D-Glucose 6-phosphate (R00959, EC 5.4.2.2). Catalysed by phosphoglucomutase: pgcA (T19A02B_1071).
* Phosphatidylserine <=> Phosphatidylethanolamine. Phosphatidylserine <=> Phosphatidylethanolamine + CO2 (R02055, EC 4.1.1.65). Catalysed by phosphatidylserine decarboxylase: psd (T19A02B_2332).
* L-Ornithine <=> D-Ornithine (R00672, EC 5.1.1.10). Catalysed by amino-acid racemase: ygeA.
* gamma-L-Glutamyl-L-cysteine <=> Glutathione. ATP + gamma-L-Glutamyl-L-cysteine + Glycine <=> ADP + Orthophosphate + Glutathione (R00497, EC 6.3.2.3). Catalysed by glutathione synthase: gshB (T19A02B_0872).
* D-Glucose 1-phosphate <=> D-Glucose 6-phosphate (R08639, EC 5.4.2.2). Catalysed by phosphoglucomutase: pgcA.
* Hexadecanoic acid <=> Palmitoyl-CoA. ATP + Hexadecanoic acid + CoA <=> AMP + Palmitoyl-CoA + Diphosphate (R01280, EC 6.2.1.3). Catalysed by long-chain-fatty-acid---CoA ligase: T19A02B_0202.
* 2-Oxoadipate <=> Glutaryl-CoA. 2-Oxoadipate + CoA + NAD+ <=> Glutaryl-CoA + CO2 + NADH + H+ (R01933, EC 1.2.1.-). Catalysed by dihydrolipoyl dehydrogenase: lpdA, odhL.
* Cadaverine <=> N-Hydroxycadaverine. Cadaverine + FADH2 + Oxygen <=> N-Hydroxycadaverine + FAD + H2O (R13598, EC 1.14.13.-). Catalysed by putrescine/cadaverine/1,3-diaminopropane N-hydroxylase: alcA (T19A02B_0557).
* Malonyl-[acyl-carrier protein] + Hexadecanoyl-[acp] <=> 3-Oxostearoyl-[acp]. Hexadecanoyl-[acp] + Malonyl-[acyl-carrier protein] <=> 3-Oxostearoyl-[acp] + Acyl-carrier protein + CO2 (R07762, EC 2.3.1.179). Catalysed by 3-oxoacyl-[acyl-carrier-protein] synthase II: fabF.
* Acetoacetyl-CoA <=> Acetoacetate. Succinyl-CoA + Acetoacetate <=> Succinate + Acetoacetyl-CoA (R00410, EC 2.8.3.5). Catalysed by 3-oxoacid CoA-transferase subunit A: atoD (T19A02B_3088); 3-oxoacid CoA-transferase subunit B: atoA (T19A02B_3090).
* Propanoyl-CoA <=> 2-Methylacetoacetyl-CoA. Propanoyl-CoA + Acetyl-CoA <=> CoA + 2-Methylacetoacetyl-CoA (R00927, EC 2.3.1.16). Catalysed by acetyl-CoA acyltransferase: fadA.
* L-Glutamate <=> L-Glutamine. L-Glutamine + H2O <=> L-Glutamate + Ammonia (R00256, EC 3.5.1.2, 6.3.5.5). Catalysed by glutaminase: glsA (T19A02B_3079); carbamoyl-phosphate synthase large subunit: carB; carbamoyl-phosphate synthase small subunit: carA.
* 2-Oxoglutaramate <=> 2-Oxoglutarate. 2-Oxoglutaramate + H2O <=> 2-Oxoglutarate + Ammonia (R00269, EC 3.5.1.3). Catalysed by omega-amidase: yafV (T19A02B_2789).
* 2-Oxoglutarate <=> L-Glutamate. 2 L-Glutamate + NADP+ <=> L-Glutamine + 2-Oxoglutarate + NADPH + H+ (R00114, EC 1.4.1.13). Catalysed by glutamate synthase (NADPH) small chain: gltD.
* Glycine <=> L-Threonine. L-Threonine <=> Glycine + Acetaldehyde (R00751, EC 4.1.2.48). Catalysed by threonine aldolase: ltaA (T19A02B_1719).
* Acetate <=> Acetyl adenylate. ATP + Acetate <=> Diphosphate + Acetyl adenylate (R00316, EC 6.2.1.1). Catalysed by acetyl-CoA synthetase: acs.
* Acetyl adenylate <=> Acetyl-CoA. Acetyl adenylate + CoA <=> AMP + Acetyl-CoA (R00236, EC 6.2.1.1). Catalysed by acetyl-CoA synthetase: acs.
* Acetaldehyde <=> Acetate. Acetaldehyde + NAD+ + H2O <=> Acetate + NADH + H+ (R00710, EC 1.2.1.3). Catalysed by aldehyde dehydrogenase (NAD+): aldH.
* Pyruvate <=> Acetyl-CoA. Pyruvate + CoA + NAD+ <=> Acetyl-CoA + CO2 + NADH + H+ (R00209, EC 1.2.1.104). Catalysed by pyruvate dehydrogenase E1 component subunit alpha: pdhA (T19A02B_1694); pyruvate dehydrogenase E1 component subunit beta: T19A02B_3466; dihydrolipoyl dehydrogenase: lpdA, odhL.
* Pyruvate <=> (R)-Lactate. (R)-Lactate + NAD+ <=> Pyruvate + NADH + H+ (R00704, EC 1.1.1.28). Catalysed by D-lactate dehydrogenase: ddh (T19A02B_1492).
* Pyruvate <=> L-Cysteine. L-Cysteine + H2O <=> Hydrogen sulfide + Pyruvate + Ammonia (R00782, EC 4.4.1.13). Catalysed by cysteine-S-conjugate beta-lyase: T19A02B_1002.
* L-Cystine <=> Thiocysteine. L-Cystine + H2O <=> Pyruvate + Ammonia + Thiocysteine (R02408, EC 4.4.1.13). Catalysed by cysteine-S-conjugate beta-lyase: T19A02B_1002.
* D-Alanine <=> D-Alanyl-D-alanine. ATP + 2 D-Alanine <=> ADP + Orthophosphate + D-Alanyl-D-alanine (R01150, EC 6.3.2.4). Catalysed by D-alanine-D-alanine ligase: ddl (T19A02B_1316).
* L-Cysteine <=> D-Cysteine (R00903, EC 5.1.1.10). Catalysed by amino-acid racemase: ygeA.
* L-Cysteine + [Enzyme]-cysteine <=> [Enzyme]-S-sulfanylcysteine. [Enzyme]-cysteine + L-Cysteine <=> [Enzyme]-S-sulfanylcysteine + L-Alanine (R07460, EC 2.8.1.7). Catalysed by cysteine desulfurase: iscS (T19A02B_0377).
* Phosphoenolpyruvate <=> Pyruvate. Nucleoside triphosphate + Pyruvate <=> NDP + Phosphoenolpyruvate (R02320, EC 2.7.1.40). Catalysed by pyruvate kinase: pyk.
* 2-Oxoglutarate <=> Succinyl-CoA. 2-Oxoglutarate + CoA + NAD+ <=> Succinyl-CoA + CO2 + NADH + H+ (R08549, EC 1.2.1.105). Catalysed by 2-oxoglutarate dehydrogenase E1 component: sucA; dihydrolipoyl dehydrogenase: lpdA, odhL.
* D-Glutamate <=> D-Glutamine. D-Glutamine + H2O <=> D-Glutamate + Ammonia (R01579, EC 3.5.1.2). Catalysed by glutaminase: glsA.
* L-Glutamine <=> D-Glutamine (R00579, EC 5.1.1.10). Catalysed by amino-acid racemase: ygeA.
* 2-Methylprop-2-enoyl-CoA <=> (S)-3-Hydroxyisobutyryl-CoA. 2-Methylprop-2-enoyl-CoA + H2O <=> (S)-3-Hydroxyisobutyryl-CoA (R04224, EC 4.2.1.17). Catalysed by enoyl-CoA hydratase: echA.
* (S)-Methylmalonate semialdehyde <=> Methylmalonate. (S)-Methylmalonate semialdehyde + NAD+ + H2O <=> Methylmalonate + NADH + H+ (R03869, EC 1.2.1.3). Catalysed by aldehyde dehydrogenase (NAD+): aldH.
* L-Phenylalanine <=> 2-Phenylacetamide. L-Phenylalanine + Oxygen <=> 2-Phenylacetamide + CO2 (R00698, EC 1.11.1.21). Catalysed by catalase-peroxidase: katG (T19A02B_2256).
* Mandelonitrile <=> Prunasin. Prunasin + H2O <=> Mandelonitrile + D-Glucose (R02558, EC 3.2.1.21). Catalysed by beta-glucosidase: bglX (T19A02B_2946).
* Prunasin <=> Amygdalin. Prunasin + D-Glucose <=> Amygdalin + H2O (R02985, EC 3.2.1.21). Catalysed by beta-glucosidase: bglX.
* Quercetin <=> Isoquercitrin. Isoquercitrin + H2O <=> Quercetin + beta-D-Glucose (R13065, EC 3.2.1.21). Catalysed by beta-glucosidase: bglX.
* 4-Coumaryl alcohol <=> p-Hydroxyphenyl lignin (R04007, EC 1.11.1.21). Catalysed by catalase-peroxidase: katG.
* Coniferyl alcohol <=> Guaiacyl lignin (R02596, EC 1.11.1.21). Catalysed by catalase-peroxidase: katG.
* Sinapyl alcohol <=> Syringyl lignin (R03919, EC 1.11.1.21). Catalysed by catalase-peroxidase: katG.
* Itaconate <=> Itaconyl-CoA. ATP + Itaconate + CoA <=> ADP + Orthophosphate + Itaconyl-CoA (R02404, EC 6.2.1.5). Catalysed by succinyl-CoA synthetase alpha subunit: sucD; succinyl-CoA synthetase beta subunit: sucC.
* 2-Aminomuconate <=> gamma-Oxalocrotonate. 2-Aminomuconate + H2O <=> gamma-Oxalocrotonate + Ammonia (R03887, EC 3.5.99.5). Catalysed by 2-aminomuconate deaminase: amnD (T19A02B_0299).
* GDP <=> GTP. GTP + Pyruvate <=> GDP + Phosphoenolpyruvate (R00430, EC 2.7.1.40). Catalysed by pyruvate kinase: pyk.
* Xanthosine 5'-phosphate <=> Xanthosine. Xanthosine 5'-phosphate + H2O <=> Xanthosine + Orthophosphate (R02719, EC 3.1.3.5). Catalysed by 5'/3'-nucleotidase: surE.
* Xanthosine <=> Xanthine. Xanthosine + Orthophosphate <=> Xanthine + alpha-D-Ribose 1-phosphate (R02297, EC 2.4.2.1). Catalysed by purine-nucleoside phosphorylase: deoD.
* Deoxyguanosine <=> dGMP. dGMP + H2O <=> Deoxyguanosine + Orthophosphate (R01968, EC 3.1.3.5). Catalysed by 5'/3'-nucleotidase: surE.
